One subsystem of Model Exported from COBRA Toolbox (emilpaulitz/PCM), a genome-scale metabolic model of an organism or community that the file does not name: 3 reactions and 1 gene.

1. ATP:CMP phosphotransferase, EC 2.7.4.14, 2.7.4.25
   Adenosine 5-triphosphate + Cytidine 5-monophosphate + 0.447201 prot_standard → Adenosine 5-diphosphate + CDP  (chloroplast)
   Note: Imported from aragem model, gpr from Uniprot

2. ATP:CMP phosphotransferase (reversible), EC 2.7.4.14, 2.7.4.25
   Adenosine 5-diphosphate + CDP + 0.447201 prot_standard → Adenosine 5-triphosphate + Cytidine 5-monophosphate  (chloroplast)
   Note: Imported from aragem model, gpr from Uniprot

3. ATP:CDP phosphotransferase, EC 2.7.4.6
   Adenosine 5-triphosphate + CDP + 0.00284732 prot_G01474 → Adenosine 5-diphosphate + Cytidine triphosphate  (chloroplast)
   Genes: ATN13_5G62130

Subsystem: MetaCyc:CMP phosphorylation